AGORA2 Stenotrophomonas maltophilia AU12 09, a genome-scale metabolic model of Stenotrophomonas maltophilia AU12 09: subsystems with one or two reactions

Toluene degradation
- (Hydroxymethylphenyl)succinyl-CoA + NAD+ <-> Benzoylsuccinyl-CoA + H+ + NADH in the cytosol. (3S)-3-Hydroxyacyl-CoA:NAD+ oxidoreductase, encoded by C405_RS07620 or C405_RS13095 or C405_RS13745 or WP_005416237.1.
- 4-Methylmuconolactone <-> 3-Methylmuconolactone in the cytosol. 4-Carboxymethyl-4-methylbut-2-en-1,4-olide methylmutase, encoded by purE [WP_005412808.1].

Carbon fixation pathways in prokaryotes
- 3-hydroxypropanoyl-CoA(4-) <-> H2O + acryloyl-CoA(4-) in the cytosol. 3-Hydroxypropionyl-CoA hydro-lyase, encoded by (WP_005415699.1 or WP_005418265.1 or WP_005416369.1 or WP_005420652.1 or C405_RS16630 or C405_RS07620 or WP_005420654.1 or C405_RS13745 or WP_005416390.1) or (WP_005416126.1 or C405_RS14335).
- 3-hydroxypropanoyl-CoA(4-) + ADP + phosphate <-> 3-hydroxypropionate + ATP + CoA in the cytosol. 3-Hydroxypropionyl-CoA Synthatase, encoded by C405_RS01865.

Ether lipid metabolism
- Acyl coenzyme A + 1-Alkenylglycerophosphocholine <-> Choline plasmalogen + CoA + H+ in the cytosol. Acyl-CoA:1-O-alk-1-enyl-glycero-3-phosphocholine 2-O-acyltransferase, encoded by WP_005415440.1.

Stilbene, coumarine and lignin synthesis
- cis-beta-D-Glucosyl-2-hydroxycinnamate + H2O -> cis-2-coumarate + D-glucose + H+ in the cytosol. Beta-D-Glucosyl-2-Coumarinate Glucohydrolase (EC 3.2.1.21), encoded by WP_005416349.1 or C405_RS13185.

Dioxin degradation
- Biphenyl-2,3-diol + O2 <-> 2,6-Dioxo-6-phenylhexa-3-enoate + H+ in the cytosol. Biphenyl-2,3-diol:oxygen 1,2-oxidoreductase (decyclizing), encoded by WP_005417880.1.

Atrazine degradation
- Biuret + H2O <-> Allophanate + Ammonium in the cytosol. biuret amidohydrolase, encoded by C405_RS04405 or WP_005419619.1.
- Biuret + H2O + H+ <-> CO2 + Ammonium + Urea in the cytosol. Biuret amidohydrolase, encoded by WP_005419619.1 or C405_RS04405.

Transport, extracellular
- Benzamide [extracellular space] <-> Benzamide [periplasm]. Benzamide diffusion extracellular to periplasm, no gene assigned.

C5-branched dibasic acid metabolism
- (3S)-Citryl-CoA <-> Acetyl-CoA + H+ + Oxaloacetate in the cytosol. (3S)-citryl-CoA oxaloacetate-lyase (acetyl-CoA-forming), encoded by C405_RS16440.

Caffeine metabolism
- Caffeoyl-CoA + Quinate <-> Chlorogenate + CoA + H+ in the cytosol. Caffeoyl-CoA:quinate O-(hydroxycinnamoyl)transferase, encoded by C405_RS07865.

Steroid metabolism
- 25(S)-trihydroxycoprostanoyl-CoA + NAD+ <-> 3a,7a-Dihydroxy-5b-24-oxocholestanoyl-CoA + H+ + NADH in the cytosol. 3alpha,7alpha,24-trihydroxy-5beta-cholestanoyl-CoA oxidoreductase (NAD), encoded by WP_005416237.1 or C405_RS07620 or C405_RS13095 or C405_RS13745.
- 3beta-hydroxyandrost-5-en-17-one 3-sulfate(1-) + H2O -> 3beta-hydroxyandrost-5-en-17-one + H+ + sulfate in the cytosol. Steryl-Sulfatase (EC 3.1.6.2), encoded by C405_RS08310.

Cyanoamino acid metabolism
- Cyanoglucoside + H2O <-> Cyanohydrin + D-glucose in the cytosol. Cyanoglycoside glucohydrolase, encoded by C405_RS13185 or WP_005416349.1.
- (Z)-Phenylacetaldehyde oxime <-> Benzyl cyanide + H2O in the cytosol. (Z)-phenylacetaldehyde-oxime hydro-lyase, encoded by C405_RS19820 or WP_005415121.1.

Diphthamide synthesis
- ATP + Ammonium + Peptide diphthine <-> ADP + H+ + Peptide diphthamide + phosphate in the cytosol. Diphthine:ammonia ligase (ADP-forming), encoded by WP_005418608.1.

Ascorbate and aldarate metabolism
- D-Galactarate -> 5-Dehydro-4-deoxy-D-glucarate + H2O in the cytosol. galactarate dehydratase (EC 4.2.1.42), encoded by C405_RS19500 or WP_005415187.1.
- L-gulono-1,4-lactone + H2O <-> L-gulonate + H+ in the cytosol. L-Gulono-1,4-lactone lactonohydrolase, encoded by WP_005420755.1 or WP_005415402.1.

tRNA Charging
- L-Glutamyl-tRNA(Glu) + H+ + NADPH -> L-Glutamate 1-semialdehyde + NADP+ + tRNA (Glu) in the cytosol. glutamyl-tRNA reductase (EC 1.2.1.70), encoded by C405_RS18450 or WP_005415395.1.
- ATP + L-glutamate + tRNA (Glu) -> AMP + L-Glutamyl-tRNA(Glu) + Diphosphate in the cytosol. Glutamyl-tRNA synthetase (EC 6.1.1.17), encoded by C405_RS16120.

Tetrahydrobiopterin metabolism
- GTP + H2O -> 7,8-dihydroneopterin 3-triphosphate(4-) + Formate + H+ in the cytosol. GTP Cyclohydrolase I (EC 3.5.4.16), encoded by C405_RS00380.
- 4a-hydroxytetrahydrobiopterin -> 6,7-dihydrobiopterin + H2O in the cytosol. Tetrahydrobiopterin-4A-Carbinolamine Dehydratase, encoded by C405_RS09115.

Arachidonic acid metabolism
- 5(S)-HPETE(1-) + 2 Reduced glutathione -> 5(S)-HETE + Oxidized glutathione + H2O in the cytosol. Glutathione Peroxidase (EC 1.11.1.9), encoded by K7574_RS02500 [WP_005415112.1] or WP_005417574.1 or WP_005421250.1 or WP_005417477.1 or C405_RS09185 or C405_RS00465 or C405_RS09380.

Biosynthesis of siderophore group nonribosomal peptides
- H2O + Isochorismate -> 2,3-Dihydro-2,3-dihydroxybenzoate + Pyruvate in the cytosol. isochorismatase (EC 3.3.2.1), encoded by C405_RS17935 or WP_005416582.1 or WP_005415464.1 or WP_005416909.1.

Limonene and pinene degradation
- cis-2-Methyl-5-isopropylhexa-2,5-dienal + H2O + NAD+ <-> cis-2-Methyl-5-isopropylhexa-2,5-dienoic acid + 2 H+ + NADH in the cytosol. cis-2-Methyl-5-isopropylhexa-2,5-dienal dehydrogenase, encoded by WP_005417977.1 or C405_RS08220.
- H2O + NAD+ + trans-2-Methyl-5-isopropylhexa-2,5-dienal <-> 2 H+ + NADH + trans-2-Methyl-5-isopropylhexa-2,5-dienoic acid in the cytosol. trans-2-Methyl-5-isopropylhexa-2,5-dienal dehydrogenase, encoded by C405_RS08220 or WP_005417977.1.

Primary amine metabolism
- H2O + N-Methyl-2-oxoglutaramate <-> 2-Oxoglutarate + methylammonium in the cytosol. N-Methyl-2-oxoglutaramate methylamidohydrolase, encoded by WP_005415425.1.

Naphthalene degradation
- 2-Methylnaphthalene + Fumarate -> Naphthyl-2-methyl-succinic acid in the cytosol. Spore photoproduct lyase (EC 4.1.99.-), encoded by WP_005415266.1.

D-Arginine and D-ornithine metabolism
- Ornithine <-> D-ornithinium(1+) in the cytosol. Ornithine racemase, encoded by C405_RS07620.

Oxidative phosphorylation
- H2O + Diphosphate -> H+ + 2 phosphate in the cytosol. Inorganic Diphosphatase (EC 3.6.1.1), encoded by C405_RS05685 or C405_RS14180 or ppa [WP_005410935.1].

Phosphonate and phosphinate metabolism
- H2O + Phosphonoacetate <-> Acetate + phosphate in the cytosol. Phosphonoacetate phosphonohydrolase, encoded by WP_005414225.1.

Porphyrin and chlorophyll metabolism
- H2O + Pheophorbide a <-> CO2 + methanol + Pyropheophorbide a in the cytosol. pheophorbide-a hydrolase (decarboxylating), encoded by C405_RS00785 or WP_005421124.1.

Vitamin A metabolism
- NAD+ + All-trans-Retinol <-> H+ + NADH + All-trans-Retinal in the cytosol. Retinol Dehydrogenase (All-Trans) (EC 1.1.1.1, 1.1.1.105), encoded by C405_RS00690 or WP_005419275.1 or WP_005417278.1 or WP_032954110.1 or C405_RS05275.
- All-trans-Retinol <-> 11-cis-retinol in the cytosol. Retinol Isomerase (11-Cis) (EC 5.2.1.7), encoded by WP_005417939.1.

Bile acid synthesis
- choloyl-CoA(4-) + H2O -> Cholate + CoA + H+ in the cytosol. Palmitoyl Coenzyme A Hydrolase, encoded by C405_RS01865.
- NAD+ + 5beta-cholestane-3alpha,7alpha,26-triol <-> H+ + NADH + 3alpha,7alpha-dihydroxy-5beta-cholestan-26-al in the cytosol. Alcohol Dehydrogenase Bile Acid Biosynthesis, encoded by C405_RS00690 or C405_RS05275 or WP_032954110.1 or WP_005417278.1 or WP_005419275.1.

Isoquinoline alkaloid biosynthesis
- 1,2-Dehydroreticulinium + NADPH <-> NADP+ + (R)-Reticuline in the cytosol. (R)-reticuline:NADP+ oxidoreductase, encoded by WP_005416920.1.

Carbon fixation in photosynthetic organisms
- H2O + Sedoheptulose 1,7-bisphosphate -> phosphate + Sedoheptulose 7-phosphate in the cytosol. Sedoheptulose 1,7-bisphosphate 1-phosphohydrolase, encoded by C405_RS13285.